AGORA2 Bacillus wiedmannii BAG2X1 2: Beta-alanine metabolism
Organism: Bacillus wiedmannii BAG2X1 2
4 reactions and 3 genes.

1. Aminobutyraldehyde Dehydrogenase (ABUTD), EC 1.2.1.-, 1.2.1.19, 1.2.1.3
   4-Aminobutanal + H2O + NAD+ → 4-Aminobutanoate + 2 H+ + NADH  (cytosol)
   Genes: Bacillus_wiedmannii_BAG2X1_2__.RAST.CDS.4637 or Bacillus_wiedmannii_BAG2X1_2__.RAST.CDS.2140

2. 4-Aminobutyraldehyde:nad[c]+ oxidoreductase (ABUTR), EC 1.2.1.3
   4-Aminobutanal + H2O + NADP+ ⇌ 4-Aminobutanoate + 2 H+ + NADPH  (cytosol)
   Genes: Bacillus_wiedmannii_BAG2X1_2__.RAST.CDS.4637 or Bacillus_wiedmannii_BAG2X1_2__.RAST.CDS.2140

3. Aspartate 1-Decarboxylase (ASP1DC), EC 4.1.1.11, 4.1.1.15
   L-aspartate + H+ → beta-alanine + CO2  (cytosol)
   Genes: 1053180.3.4312.peg

4. Beta-Aminopropion Aldehyde:NAD+ Oxidoreductase (BAMPPALDOX)
   beta-Aminopropion aldehyde + H2O + NAD+ → beta-alanine + 2 H+ + NADH  (cytosol)
   Genes: Bacillus_wiedmannii_BAG2X1_2__.RAST.CDS.2140 or Bacillus_wiedmannii_BAG2X1_2__.RAST.CDS.4637

Genes: Bacillus_wiedmannii_BAG2X1_2__.RAST.CDS.4637, Bacillus_wiedmannii_BAG2X1_2__.RAST.CDS.2140, 1053180.3.4312.peg